A KEGG organism pathway
Organism: Rhodococcus sp. SGAir0479 (Prokaryotes > Bacteria > Actinomycetota > Rhodococcus)
Projected from a reference pathway through KEGG orthologs, so not all of it need apply to this organism.
Only part of this genome's gene assignments is listed here.

Reactions:
* 4-Hydroxy-2-oxopentanoate => Pyruvate + Acetaldehyde. Acetaldehyde + Pyruvate <=> 4-Hydroxy-2-oxopentanoate (R00750, EC 4.1.3.39). Catalysed by 4-hydroxy 2-oxovalerate aldolase: dmpG (E7742_10850), dmpG (E7742_22040).
* trans-2,3-Dihydroxycinnamate => 2-Hydroxy-6-ketononatrienedioate. trans-2,3-Dihydroxycinnamate + Oxygen <=> 2-Hydroxy-6-ketononatrienedioate (R06788, EC 1.13.11.16). Catalysed by 2,3-dihydroxyphenylpropionate 1,2-dioxygenase: E7742_10975.
* 2-Oxo-2,3-dihydrofuran-5-acetate => 3-Oxoadipate. 2-Oxo-2,3-dihydrofuran-5-acetate + H2O <=> 3-Oxoadipate (R02991, EC 3.1.1.24). Catalysed by 3-oxoadipate enol-lactonase / 4-carboxymuconolactone decarboxylase: pcaD (E7742_12835).
* 3,4-Dihydroxybenzoate => 3-Carboxy-cis,cis-muconate. 3,4-Dihydroxybenzoate + Oxygen <=> 3-Carboxy-cis,cis-muconate (R01631, EC 1.13.11.3). Catalysed by protocatechuate 3,4-dioxygenase, alpha subunit: pcaG (E7742_12825), pcaG (E7742_16840); protocatechuate 3,4-dioxygenase, beta subunit: pcaH (E7742_12820), pcaH (E7742_16845).
* 3-Carboxy-cis,cis-muconate => 2-Carboxy-2,5-dihydro-5-oxofuran-2-acetate. 2-Carboxy-2,5-dihydro-5-oxofuran-2-acetate <=> 3-Carboxy-cis,cis-muconate (R03307, EC 5.5.1.2). Catalysed by 3-carboxy-cis,cis-muconate cycloisomerase: pcaB (E7742_12830).
* 2-Carboxy-2,5-dihydro-5-oxofuran-2-acetate => 2-Oxo-2,3-dihydrofuran-5-acetate. 2-Carboxy-2,5-dihydro-5-oxofuran-2-acetate <=> 2-Oxo-2,3-dihydrofuran-5-acetate + CO2 (R03470, EC 4.1.1.44). Catalysed by 3-oxoadipate enol-lactonase / 4-carboxymuconolactone decarboxylase: pcaD.
* 3-(2,3-Dihydroxyphenyl)propanoate => 2-Hydroxy-6-oxonona-2,4-diene-1,9-dioate. 3-(2,3-Dihydroxyphenyl)propanoate + Oxygen <=> 2-Hydroxy-6-oxonona-2,4-diene-1,9-dioate (R04376, EC 1.13.11.16). Catalysed by 2,3-dihydroxyphenylpropionate 1,2-dioxygenase: E7742_10975.

This pathway is Degradation of aromatic compounds - Rhodococcus sp. SGAir0479.
KEGG pathway rhsq01220
Class: Pathway map
